One subsystem of Path2Models BMID000000142392, a genome-scale metabolic model of Borrelia burgdorferi (strain N40): 1 reaction and 1 gene.
The model assigns no subsystems; reactions are grouped by the KEGG pathway of their KEGG reaction, so a group may be only a fragment of its pathway. Arrows are two-way because the pipeline did not curate directions.

- H(+) + diphosphate(3-) + UDP-D-glucose(2-) <=> H(+) + UTP (3-) + alpha-D-glucose 1-phosphate(2-) in the intracellular. UTP:alpha-D-glucose-1-phosphate uridylyltransferase (EC 2.7.7.9), encoded by BbuN40_0207.

Subsystem: Pentose and glucuronate interconversions